Valine, leucine and isoleucine degradation in Helicobacter pylori (strain v225d)
Subsystem of Path2Models BMID000000142429, a genome-scale metabolic model of Helicobacter pylori (strain v225d). It holds 9 reactions and 12 genes.
The model assigns no subsystems; reactions are grouped by the KEGG pathway of their KEGG reaction, so a group may be only a fragment of its pathway. Arrows are two-way because the pipeline did not curate directions.

1. succinyl-CoA:acetoacetate CoA-transferase (MNXR3946_i), EC 2.8.3.5
   acetoacetate + succinyl-CoA(5-) ⇌ acetoacetyl-CoA(4-) + succinate(2-)  (intracellular)
   Genes: HPV225_0698 or HPV225_0699

2. Acetyl-CoA:acetyl-CoA C-acetyltransferase (MNXR341_i), EC 2.3.1.16, 2.3.1.9
   CoA + acetoacetyl-CoA(4-) ⇌ 2 acetyl-CoA(4-)  (intracellular)
   Genes: HPV225_0697

3. L-Isoleucine:oxygen oxidoreductase (deaminating) (MNXR5949_i), EC 1.4.3.2
   H2O + L-isoleucine zwitterion + dioxygen ⇌ NH4(+) + hydrogen peroxide + (S)-3-methyl-2-oxovalerate  (intracellular)
   Genes: HPV225_1547

4. L-Isoleucine:2-oxoglutarate aminotransferase (MNXR31743_i), EC 2.6.1.42, 2.6.1.67
   2-oxoglutarate + L-isoleucine zwitterion ⇌ (S)-3-methyl-2-oxovalerate + L-glutamate  (intracellular)
   Genes: HPV225_1547

5. L-Valine:2-oxoglutarate aminotransferase (MNXR32586_i), EC 2.6.1.42, 2.6.1.6
   3-methyl-2-oxobutanoate + L-glutamate ⇌ L-valine zwitterion + 2-oxoglutarate  (intracellular)
   Genes: HPV225_1547

6. L-Leucine:2-oxoglutarate aminotransferase (MNXR31792_i), EC 2.6.1.42, 2.6.1.6, 2.6.1.67
   4-methyl-2-oxopentanoate + L-glutamate ⇌ L-leucine zwitterion + 2-oxoglutarate  (intracellular)
   Genes: HPV225_1547

7. L-leucine:NAD+ oxidoreductase (deaminating) (MNXR5732_i), EC 1.4.1.9
   H(+) + NADH(2-) + NH4(+) + 4-methyl-2-oxopentanoate ⇌ L-leucine zwitterion + H2O + NAD(+)  (intracellular)
   Genes: HPV225_1547

8. L-Valine:NAD+ oxidoreductase(deaminating) (MNXR14818_i), EC 1.4.1.23, 1.4.1.9
   H(+) + NADH(2-) + NH4(+) + 3-methyl-2-oxobutanoate ⇌ L-valine zwitterion + H2O + NAD(+)  (intracellular)
   Genes: HPV225_1547

9. enzyme N6-(dihydrolipoyl)lysine:NAD+ oxidoreductase (MNXR60456_i), EC 1.8.1.4
   H(+) + NADH(2-) + Enzyme N6-(lipoyl)lysine ⇌ dihydrolipoylprotein + NAD(+)  (intracellular)
   Genes: HPV225_0595 or HPV225_0596 or HPV225_0597 or HPV225_0598 or HPV225_1127 or HPV225_1128 or HPV225_1129 or HPV225_1130

Genes: HPV225_0697, HPV225_0698, HPV225_0699, HPV225_1547, HPV225_0595, HPV225_0596, HPV225_0597, HPV225_0598, HPV225_1127, HPV225_1128, HPV225_1129, HPV225_1130